# Phosphatidylcholine Biosynthesis PC(14:0/20:3(8Z,11Z,14Z)) (SMP0086747, PW087766)

Organism: Rattus norvegicus
Category: Metabolite Pathway / Metabolic
Propagated by homology from PW015103

## Reactions
1. Ethanolamine + Adenosine triphosphate => Adenosine diphosphate + Hydrogen Ion + O-Phosphoethanolamine; enzyme: Choline/ethanolamine kinase (Chka); EC 2.7.1.82
2. Cytidine triphosphate + O-Phosphoethanolamine => CDP-Ethanolamine + Pyrophosphate; enzyme: Ethanolamine-phosphate cytidylyltransferase (Pcyt2); EC 2.7.7.14
3. CDP-Ethanolamine + DG(14:0/20:3(8Z,11Z,14Z)/0:0) => Cytidine monophosphate + PE(14:0/20:3(8Z,11Z,14Z)); enzyme: Cholinephosphotransferase 1 (Chpt1)
4. Transport: PE(14:0/20:3(8Z,11Z,14Z)) [Mitochondrial Inner Membrane] => PE(14:0/20:3(8Z,11Z,14Z)) [Mitochondrial membrane]
5. Transport: PE(14:0/20:3(8Z,11Z,14Z)) [Endoplasmic Reticulum Membrane] => PE(14:0/20:3(8Z,11Z,14Z)) [Mitochondrial membrane]
6. PE(14:0/20:3(8Z,11Z,14Z)) + S-Adenosylmethionine => S-Adenosylhomocysteine + PE-NMe(14:0/20:3(8Z,11Z,14Z)); enzyme: Phosphatidylethanolamine N-methyltransferase (Pemt)
7. PE-NMe(14:0/20:3(8Z,11Z,14Z)) + S-Adenosylmethionine => PE-NMe2(14:0/20:3(8Z,11Z,14Z)) + S-Adenosylhomocysteine; enzyme: Phosphatidylethanolamine N-methyltransferase (Pemt); EC 2.1.1.71
8. PE-NMe2(14:0/20:3(8Z,11Z,14Z)) + S-Adenosylmethionine => S-Adenosylhomocysteine + PC(14:0/20:3(8Z,11Z,14Z)); enzyme: Phosphatidylethanolamine N-methyltransferase (Pemt); EC 2.1.1.71
9. Transport: PC(14:0/20:3(8Z,11Z,14Z)) [Endoplasmic Reticulum Membrane] => PC(14:0/20:3(8Z,11Z,14Z)) [Mitochondrial membrane]
10. Choline + Adenosine triphosphate => Adenosine diphosphate + Phosphorylcholine; enzyme: Choline/ethanolamine kinase (Chka)
11. Cytidine triphosphate + Phosphorylcholine => CDP-Choline + Pyrophosphate; enzyme: Choline-phosphate cytidylyltransferase (Pcyt1a); EC 2.7.7.15
12. DG(14:0/20:3(8Z,11Z,14Z)/0:0) + CDP-Choline => Cytidine monophosphate + Hydrogen Ion + PC(14:0/20:3(8Z,11Z,14Z)); enzyme: Cholinephosphotransferase 1 (Chpt1)
13. PS(14:0/20:3(8Z,11Z,14Z)) => PE(14:0/20:3(8Z,11Z,14Z)) + Carbon dioxide; enzyme: Phosphatidylserine decarboxylase proenzyme, mitochondrial (Pisd)

## Proteins
Phosphatidylethanolamine N-methyltransferase (Pemt, Q08388); Phosphatidylserine decarboxylase proenzyme, mitochondrial (Pisd, D3ZAW2); Choline-phosphate cytidylyltransferase A (Pcyt1a, P19836); Ethanolamine-phosphate cytidylyltransferase (Pcyt2, O88637); Choline kinase alpha (Chka, Q01134); Cholinephosphotransferase 1 (Chpt1, Q66H21)

## Metabolites
Adenosine diphosphate; Adenosine triphosphate; CDP-Choline; CDP-Ethanolamine; Carbon dioxide; Choline; Cytidine monophosphate; Cytidine triphosphate; DG(14:0/20:3(8Z,11Z,14Z)/0:0); Ethanolamine; Hydrogen Ion; O-Phosphoethanolamine; PC(14:0/20:3(8Z,11Z,14Z)); PE(14:0/20:3(8Z,11Z,14Z)); PE-NMe(14:0/20:3(8Z,11Z,14Z)); PE-NMe2(14:0/20:3(8Z,11Z,14Z)); PS(14:0/20:3(8Z,11Z,14Z)); Phosphorylcholine; Pyrophosphate; S-Adenosylhomocysteine; S-Adenosylmethionine

## Description
Phosphatidylcholines (PC) are a class of phospholipids that incorporate a phosphocholine headgroup into a diacylglycerol backbone. They are the most abundant phospholipid in eukaryotic cell membranes and has both structural and signalling roles. In eukaryotes, there exist two phosphatidylcholine biosynthesis pathways: the Kennedy pathway and the methylation pathway. The Kennedy pathway begins with the direct phosphorylation of free choline into phosphocholine followed by conversion into CDP-choline and subsequently phosphatidylcholine. It is the major synthesis route in animals. The methylation pathway involves the 3 successive methylations of phosphatidylethanolamine to form phosphatidylcholine. The first reaction of the Kennedy pathway involves the cytosol-localized enzyme choline/ethanolamine kinase catalyzing the conversion of choline into phosphocholine. Second, choline-phosphate cytidylyltransferase, localized to the endoplasmic reticulum membrane, catalyzes the conversion of phosphocholine to CDP-choline. Last, choline/ethanolaminephosphotransferase catalyzes phosphatidylcholine biosynthesis from CDP-choline. It requires either magnesium or manganese ions as cofactors. A parallel Kennedy pathway forms phosphatidylethanolamine from ethanolamine - the only difference being a different enzyme, ethanolamine-phosphate cytidylyltransferase, catalyzing the second step. Phosphatidylethanolamine is also synthesized from phosphatidylserine in the mitochondrial membrane by phosphatidylserine decarboxylase. Phosphatidylethanolamine funnels into the methylation pathway in which phosphatidylethanolamine N-methyltransferase (PEMT) then catalyzes three sequential N-methylation steps to convert phosphatidylethanolamine to phosphatidylcholine. PEMT uses S-adenosyl-L-methionine as a methyl donor.

## References
PMID 10493918, PMID 15489334, PMID 22673903, PMID 2166941, PMID 8381041